One subsystem of iPfu, Genome-scale metabolic model of Pyrococcus furiosus Strain DSM 3638 (zhanglab/GEM-iPfu), a genome-scale metabolic model of an organism or community that the file does not name: 8 reactions.

reaction | equation | compartment | EC | gene rule | PMID
Carbohydrate | 1.56 Starch (n=4) <=> Carbohydrate | cytosol | - | - | -
Biomass | 0.01 Carbohydrate + 0.04 DNA + 0.05 Lipids + 0.00112 Polyamine + 0.63 Protein + 0.24 RNA + 0.01379 Trace elements <=> Biomass | cytosol | - | - | -
DNA dry weight | 4.1078 H2O + 4.1078 ATP + 0.60796 dATP + 0.419 dGTP + 0.419 dCTP + 0.60796 dTTP <=> 4.1078 ADP + 4.1078 Phosphate + 2.05391 Diphosphate + DNA | cytosol | - | - | 11210495
Core lipids | 0.1933 2,3-di-O-phytanyl-sn-glycerol-1-phospho-3’-sn-glycerol + 0.1742 2,3-O-phytanyl-sn-glycero-1-phospho-myo-inositol + 0.5287 Glycerol-dialklyl-glycerol-tetraethers <=> Lipids | cytosol | - | - | 23915818, 16243780
Polyamine | 0.179 Putrescine + 0.179 Spermidine + 0.5222 Spermine + 0.373 N4-Aminopropylspermidine + 2.9838 N4-Bis(aminopropyl)spermidine <=> Polyamine | cytosol | - | - | -
protein dry weight | 15.2485 H2O + 15.2485 GTP + 0.5036 L-Alanyl-tRNA(Ala) + 0.6189 L-Lysine-tRNA (Lys) + 0.7682 L-Leucyl-tRNA(Leu) + 0.4047 L-Arginyl-tRNA(Arg) + 0.547 Glycyl-tRNA(Gly) + 0.1712 L-Methionyl-tRNA (Met) + 0.3718 L-Seryl-tRNA(Ser) + 0.6018 L-Valyl-tRNA(Val) + 0.3268 L-Prolyl-tRNA(Pro) + 0.3043 L-Tyrosyl-tRNA(Tyr) + 0.3351 L-Aspartyl-tRNA(Asp) + 0.6873 L-Glutamyl-tRNA(Glu) + 0.115 L-Histidyl-tRNA(His) + 0.3352 L-Threonyl-tRNA(Thr) + 0.0447 L-Cysteinyl-tRNA(Cys) + 0.6677 L-Isoleucyl-tRNA(Ile) + 0.2635 L-Asparaginyl-tRNA(Asn) + 0.3342 L-Phenylalanyl-tRNA(Phe) + 0.0914 L-Tryptophanyl-tRNA(Trp) + 0.1319 L-glutaminyl-tRNA(gln) <=> 15.2485 Phosphate + 15.2485 GDP + 0.3043 tRNA(Tyr) + 0.5036 tRNA(Ala) + 0.4047 tRNA(Arg) + 0.2635 tRNA(Asn) + 0.3351 tRNA(Asp) + 0.0447 tRNA(Cys) + 0.1319 tRNA(Gln) + 0.6873 tRNA(Glu) + 0.547 tRNA(Gly) + 0.115 tRNA(His) + 0.6677 tRNA(Ile) + 0.7682 tRNA(Leu) + 0.6189 tRNA(Lys) + 0.1712 tRNA(Met) + 0.3342 tRNA(Phe) + 0.3268 tRNA(Pro) + 0.3718 tRNA(Ser) + 0.3352 tRNA(Thr) + 0.0914 tRNA(Trp) + 0.6018 tRNA(Val) + Protein | cytosol | - | - | 11210495
RNA dry weight | 3.9914 H2O + 4.6519 ATP + 0.4847 GTP + 0.3352 CTP + 0.5152 UTP <=> 3.9914 ADP + 3.9914 Phosphate + 1.9957 Diphosphate + RNA | cytosol | - | - | 11210495
Trace element | 0.1595 NAD + 0.0073 NADH + 0.029 NADPH + 0.0073 NADP + 0.0004 Coenzyme A (CoA) + 0.0036 Flavin adenine dinucleotide oxidized (FAD) + 0.0725 AMP + 0.0073 Acetyl-CoA (AcCoA) + 0.2175 UDPglucose + 1.151 Sulfate + 0.0162 Thiamine diphosphate + 0.3272 Calcium + 0.0002 Succinyl-CoA (SucCoA) + 0.0073 5,6,7,8-Tetrahydrofolate (THF) + 12.2683 potassium + 1.3812 Chloride + 0.8179 Ammonium + 0.4907 Ferric ion, (Fe3+) <=> Trace elements | cytosol | - | - | -

Subsystem: "Biomass"